AGORA2 Staphylococcus aureus M0792: Ubiquinone and other terpenoid-quinone biosynthesis
Organism: Staphylococcus aureus M0792
24 reactions and 12 genes.

1. Hydroxybenzoate octaprenyltransferase (HBZOPT), EC 2.5.1.39
   4-hydroxybenzoate + all-trans-Octaprenyl diphosphate -> 3-Octaprenyl-4-hydroxybenzoate + Diphosphate  (cytosol)

2. Octaprenyl-hydroxybenzoate decarboxylase (OPHBDC), EC 4.1.1.-
   3-Octaprenyl-4-hydroxybenzoate + proton -> 2-Octaprenylphenol + Carbon dioxide  (cytosol)

3. 2-Octaprenylphenol hydroxylase (anaerobic) (OPHHX3)
   2-Octaprenylphenol + 2 ATP + 3 Water + Nicotinamide adenine dinucleotide -> 2-Octaprenyl-6-hydroxyphenol + 2 ADP + 3 proton + Nicotinamide adenine dinucleotide - reduced + 2 hydrogenphosphate  (cytosol)

4. 2-octaprenyl-6-hydroxyphenol methylase (OHPHM), EC 2.1.1.222, 2.1.1.64
   2-Octaprenyl-6-hydroxyphenol + S-Adenosyl-L-methionine -> 2-Octaprenyl-6-methoxyphenol + S-Adenosyl-L-homocysteine + proton  (cytosol)

5. 2-octaprenyl-6-methoxyphenol hydroxylase (anaerobic) (OMPHHX3), EC 1.14.13.-
   2-Octaprenyl-6-methoxyphenol + 2 ATP + 3 Water + Nicotinamide adenine dinucleotide -> 2-Octaprenyl-6-methoxy-1,4-benzoquinol + 2 ADP + 3 proton + Nicotinamide adenine dinucleotide - reduced + 2 hydrogenphosphate  (cytosol)

6. 2-Octaprenyl-6-methoxy-benzoquinol methylase (OMBZLM), EC 2.1.1.201
   2-Octaprenyl-6-methoxy-1,4-benzoquinol + S-Adenosyl-L-methionine -> 2-Octaprenyl-3-methyl-6-methoxy- 1,4-benzoquinol + S-Adenosyl-L-homocysteine + proton  (cytosol)

7. 2-Octaprenyl-3-methyl-6-methoxy-1,4-benzoquinol hydroxylase (anaerobic) (OMMBLHX3), EC 1.14.13.-
   2-Octaprenyl-3-methyl-6-methoxy- 1,4-benzoquinol + 2 ATP + 3 Water + Nicotinamide adenine dinucleotide -> 2-Octaprenyl-3-methyl-5-hydroxy-6-methoxy-1,4-benzoquinol + 2 ADP + 3 proton + Nicotinamide adenine dinucleotide - reduced + 2 hydrogenphosphate  (cytosol)

8. 3-Dimethylubiquinonol 3-methyltransferase (DMQMT), EC 2.1.1.64
   2-Octaprenyl-3-methyl-5-hydroxy-6-methoxy-1,4-benzoquinol + S-Adenosyl-L-methionine -> S-Adenosyl-L-homocysteine + proton + Ubiquinol-8  (cytosol)

9. S-adenosylmethione,2-demthylmenaquinone methyltransferase (menaquinone 7) (AMMQT72)
   S-Adenosyl-L-homocysteine + Menaquinol 7 + Nicotinamide adenine dinucleotide phosphate -> 2-Demethylmenaquinone 7 + S-Adenosyl-L-methionine + Nicotinamide adenine dinucleotide phosphate - reduced  (cytosol)

10. 1,4-dihydroxy-2-naphthoate polyprenyltransferase (DHNAOT7), EC 2.5.1.74
   2-Demethylmenaquinone 7 + Carbon dioxide + Nicotinamide adenine dinucleotide - reduced + Diphosphate -> 1,4-Dihydroxy-2-naphthoate + all-trans-Heptaprenyl diphosphate + Nicotinamide adenine dinucleotide  (cytosol)

11. 1,4-dihydroxy-2-naphthoate octaprenyltransferase (DHNAOT)
   1,4-Dihydroxy-2-naphthoate + all-trans-Octaprenyl diphosphate -> 2-Demethylmenaquinone 8 + Carbon dioxide + proton + Diphosphate  (cytosol)
   Genes: 1213726.3.941.peg

12. S-adenosylmethione:2-demthylmenaquinone methyltransferase (menaquinone 8) (AMMQT8r)
   2-Demethylmenaquinone 8 + S-Adenosyl-L-methionine <-> S-Adenosyl-L-homocysteine + proton + Menaquinone 8  (cytosol)
   Genes: 1213726.3.216.peg or 1213726.3.1395.peg

13. 1,4-dihydroxy-2-naphthoate octaprenyltransferase (DHNAOT4), EC 2.5.1.74
   1,4-Dihydroxy-2-naphthoate + proton + all-trans-Octaprenyl diphosphate -> 2-Demethylmenaquinol 8 + Carbon dioxide + Diphosphate  (cytosol)

14. S-adenosylmethione:2-demthylmenaquinole methyltransferase (menaquinone 8) (AMMQLT8), EC 2.1.1.163
   2-Demethylmenaquinol 8 + S-Adenosyl-L-methionine -> S-Adenosyl-L-homocysteine + proton + Menaquinol 8  (cytosol)

15. 2 succinyl 6 hydroxy 2 4 cyclohexadiene 1 carboxylate synthase (2S6HCC), EC 4.2.99.20, 2.2.1.9
   2-Oxoglutarate + proton + Isochorismate <-> 2-Succinyl-6-hydroxy-2,4-cyclohexadiene-1-carboxylate + Carbon dioxide + Pyruvate  (cytosol)

16. O-succinylbenzoate-CoA synthase (SUCBZS), EC 4.2.1.-
   2-Succinyl-6-hydroxy-2,4-cyclohexadiene-1-carboxylate -> Water + o-Succinylbenzoate  (cytosol)
   Genes: 1213726.3.1768.peg

17. o-succinylbenzoate-CoA ligase (SUCBZL), EC 6.2.1.26
   ATP + Coenzyme A + o-Succinylbenzoate -> AMP + Diphosphate + O-Succinylbenzoyl-CoA  (cytosol)
   Genes: 1213726.3.1769.peg

18. 1,4-dihydroxy-2-naphthoyl-CoA synthase (DHNAS)
   proton + O-Succinylbenzoyl-CoA -> 1,4-Dihydroxy-2-naphthoyl-CoA + Water  (cytosol)
   Genes: B462_RS08965

19. 1,4-dihydroxy-2-naphthoyl-CoA hydrolase (NCOAH)
   1,4-Dihydroxy-2-naphthoyl-CoA + Water -> Coenzyme A + 1,4-Dihydroxy-2-naphthoate + proton  (cytosol)
   Genes: 1213726.3.846.peg

20. naphthoate synthase (NPHS), EC 4.1.3.36
   O-Succinylbenzoyl-CoA -> Coenzyme A + 1,4-Dihydroxy-2-naphthoate  (cytosol)
   Genes: 1213726.3.945.peg

21. 4-hydroxybenzoate:pyruvate ligase, reversible (4HPL)
   4-hydroxybenzoate + Pyruvate <-> chorismate  (cytosol)

22. isochorismate synthase (ICHORS), EC 5.4.99.6
   chorismate <-> Isochorismate  (cytosol)
   Genes: 1213726.3.942.peg

23. 2-succinyl-5-enolpyruvyl-6-hydroxy-3-cyclohexene-1-carboxylic-acid synthase (SEPHCHS), EC 2.2.1.9
   2-Oxoglutarate + proton + Isochorismate -> 2-Succinyl-5-enolpyruvyl-6-hydroxy-3-cyclohexene-1-carboxylate + Carbon dioxide  (cytosol)
   Genes: 1213726.3.943.peg

24. 2-succinyl-6-hydroxy-2,4-cyclohexadiene-1-carboxylate synthase (SHCHCS3), EC 4.2.99.20
   2-Succinyl-5-enolpyruvyl-6-hydroxy-3-cyclohexene-1-carboxylate -> 2-Succinyl-6-hydroxy-2,4-cyclohexadiene-1-carboxylate + Pyruvate  (cytosol)
   Genes: 1213726.3.944.peg or 1213726.3.1258.peg

Genes: 1213726.3.216.peg, 1213726.3.1395.peg, 1213726.3.941.peg, B462_RS08965, 1213726.3.942.peg, 1213726.3.846.peg, 1213726.3.945.peg, 1213726.3.943.peg, 1213726.3.944.peg, 1213726.3.1258.peg, 1213726.3.1769.peg, 1213726.3.1768.peg